Pathway: Pyruvate metabolism - Francisella tularensis subsp. tularensis TIGB03
KEGG pathway ftg00620
Organism: Francisella tularensis subsp. tularensis TIGB03 (Prokaryotes > Bacteria > other Gammaproteobacteria > Francisella)
Projected from a reference pathway through KEGG orthologs, so not all of it need apply to this organism.
Class: Metabolism > Carbohydrate metabolism

[Pyruvate oxidation, pyruvate => acetyl-CoA (module M00307, complete in this genome)]
1) Pyruvate + Thiamin diphosphate => 2-(alpha-Hydroxyethyl)thiamine diphosphate. Pyruvate + Thiamin diphosphate <=> 2-(alpha-Hydroxyethyl)thiamine diphosphate + CO2 (R00014, EC 1.2.4.1). Catalysed by pyruvate dehydrogenase E1 component: aceE (FTU_1500).
2) 2-(alpha-Hydroxyethyl)thiamine diphosphate + Enzyme N6-(lipoyl)lysine <=> [Dihydrolipoyllysine-residue acetyltransferase] S-acetyldihydrolipoyllysine + Thiamin diphosphate (R03270, EC 1.2.4.1). Catalysed by pyruvate dehydrogenase E1 component: aceE.
3) [Dihydrolipoyllysine-residue acetyltransferase] S-acetyldihydrolipoyllysine <=> Acetyl-CoA + Enzyme N6-(dihydrolipoyl)lysine. Acetyl-CoA + Enzyme N6-(dihydrolipoyl)lysine <=> CoA + [Dihydrolipoyllysine-residue acetyltransferase] S-acetyldihydrolipoyllysine (R02569, EC 2.3.1.12). Catalysed by pyruvate dehydrogenase E2 component (dihydrolipoyllysine-residue acetyltransferase): aceF (FTU_1499).
Alternative to steps 1-3: Pyruvate => Acetyl-CoA. Pyruvate + CoA + NAD+ <=> Acetyl-CoA + CO2 + NADH + H+ (R00209, EC 1.2.1.104). Catalysed by pyruvate dehydrogenase E1 component: aceE; dihydrolipoyl dehydrogenase: lpd (FTU_1498); pyruvate dehydrogenase E2 component (dihydrolipoyllysine-residue acetyltransferase): aceF.
4) Enzyme N6-(dihydrolipoyl)lysine <=> Enzyme N6-(lipoyl)lysine. Enzyme N6-(dihydrolipoyl)lysine + NAD+ <=> Enzyme N6-(lipoyl)lysine + NADH + H+ (R07618, EC 1.8.1.4). Catalysed by dihydrolipoyl dehydrogenase: lpd.

[Phosphate acetyltransferase-acetate kinase pathway, acetyl-CoA => acetate (module M00579, complete in this genome)]
1) Acetyl-CoA <=> Acetyl phosphate. Acetyl-CoA + Orthophosphate <=> CoA + Acetyl phosphate (R00230, EC 2.3.1.8). Catalysed by phosphate acetyltransferase: pta (FTU_1756).
2) Acetyl phosphate <=> Acetate. ATP + Acetate <=> ADP + Acetyl phosphate (R00315, EC 2.7.2.1). Catalysed by acetate kinase: tdcD (FTU_1755).

[Further reactions]
Pyruvate <=> Phosphoenolpyruvate. ATP + Pyruvate + Orthophosphate <=> AMP + Phosphoenolpyruvate + Diphosphate (R00206, EC 2.7.9.1). Catalysed by pyruvate, orthophosphate dikinase: ppdK (FTU_0233).
Oxaloacetate <=> (S)-Malate. (S)-Malate + NAD+ <=> Oxaloacetate + NADH + H+ (R00342, EC 1.1.1.37). Catalysed by malate dehydrogenase: mdh (FTU_0582).
Phosphoenolpyruvate => Pyruvate. ATP + Pyruvate <=> ADP + Phosphoenolpyruvate (R00200, EC 2.7.1.40). Catalysed by pyruvate kinase: pyk (FTU_1390).
(S)-Malate <=> Pyruvate. (S)-Malate + NAD+ <=> Pyruvate + CO2 + NADH + H+ (R00214, EC 1.1.1.38). Catalysed by malate dehydrogenase (oxaloacetate-decarboxylating): maeA (FTU_0956).
Acetyl-CoA => Malonyl-CoA. ATP + Acetyl-CoA + HCO3- <=> ADP + Orthophosphate + Malonyl-CoA (R00742, EC 6.4.1.2). Catalysed by acetyl-CoA carboxylase, biotin carboxylase subunit: accC (FTU_0524); acetyl-CoA carboxylase carboxyl transferase subunit alpha: accA (FTU_1513); acetyl-CoA carboxylase carboxyl transferase subunit beta: accD (FTU_0429); acetyl-CoA carboxylase biotin carboxyl carrier protein: accB (FTU_0523).
Acetyl-CoA => alpha-Isopropylmalate. alpha-Isopropylmalate + CoA <=> Acetyl-CoA + 3-Methyl-2-oxobutanoic acid + H2O (R01213, EC 2.3.3.13). Catalysed by 2-isopropylmalate synthase: leuA (FTU_0235).
Oxaloacetate <=> Phosphoenolpyruvate. ATP + Oxaloacetate <=> ADP + Phosphoenolpyruvate + CO2 (R00341, EC 4.1.1.49). Catalysed by phosphoenolpyruvate carboxykinase (ATP): pckA (FTU_0500).
Phosphoenolpyruvate => Pyruvate. Nucleoside triphosphate + Pyruvate <=> NDP + Phosphoenolpyruvate (R02320, EC 2.7.1.40). Catalysed by pyruvate kinase: pyk.
(S)-Malate <=> Fumarate. (S)-Malate <=> Fumarate + H2O (R01082, EC 4.2.1.2). Catalysed by fumarate hydratase, class I: fumA (FTU_1608); fumarate hydratase, class II: fumC1 (FTU_0286), fumC2 (FTU_0369).
(S)-Lactate => Pyruvate. (S)-Lactate + 2 Ferricytochrome c <=> Pyruvate + 2 Ferrocytochrome c + 2 H+ (R00196, EC 1.1.2.3). Catalysed by L-lactate dehydrogenase (cytochrome): FTU_0283, FTU_0366.
(R)-S-Lactoylglutathione => (R)-Lactate. (R)-S-Lactoylglutathione + H2O <=> Glutathione + (R)-Lactate (R01736, EC 3.1.2.6). Catalysed by hydroxyacylglutathione hydrolase: gloB (FTU_1427).
(R)-S-Lactoylglutathione <=> Methylglyoxal. (R)-S-Lactoylglutathione <=> Glutathione + Methylglyoxal (R02530, EC 4.4.1.5). Catalysed by lactoylglutathione lyase: gloA (FTU_1244).

[Compounds on the reference map, across all species]
Pyruvate; Acetyl-CoA; Acetate; Oxaloacetate; Succinate; Formate; Thiamin diphosphate; Phosphoenolpyruvate; Malonyl-CoA; Acetaldehyde; Fumarate; (S)-Malate; (S)-Lactate; Acetyl phosphate; (R)-Lactate; Acetoacetyl-CoA; (S)-Lactaldehyde; Ethanol; Methylglyoxal; (R)-Lactaldehyde; (R)-2-Hydroxybutane-1,2,4-tricarboxylate; (R)-2-Ethylmalate; alpha-Isopropylmalate; Acetylenedicarboxylate; (R)-S-Lactoylglutathione; 2-Hydroxyethylenedicarboxylate; 2-(alpha-Hydroxyethyl)thiamine diphosphate; Acetyl adenylate; 2-Propylmalate; Enzyme N6-(lipoyl)lysine; Enzyme N6-(dihydrolipoyl)lysine; [Dihydrolipoyllysine-residue acetyltransferase] S-acetyldihydrolipoyllysine

[Modules complete in this genome]
Phosphate acetyltransferase-acetate kinase pathway, acetyl-CoA => acetate (M00579)
Pyruvate oxidation, pyruvate => acetyl-CoA (M00307)

[Related pathways]
Glycolysis / Gluconeogenesis; Citrate cycle (TCA cycle); Fatty acid biosynthesis; Alanine, aspartate and glutamate metabolism; Glycine, serine and threonine metabolism; Valine, leucine and isoleucine biosynthesis; Lysine biosynthesis; Glyoxylate and dicarboxylate metabolism; Propanoate metabolism; Butanoate metabolism; Nicotinate and nicotinamide metabolism
